Tepidimicrobiaceae_MAG_06_testmultiplegenomes (TheMEMOLab/SalmonMicrobialGenomeAtlas_SMGA): Reactions with no subsystem (part 1 of 2)
Organism: an organism or community that the file does not name
172 reactions and 186 genes.

- H+ + NADH + Hydrogen peroxide → 2 H2O + NAD+ in the cytosol. NADH hydrogen peroxide oxidoreductase (EC 1.11.1.1), encoded by Tepidimicrobiaceae_MAG_06__testmultiplegenomes.RAST.CDS.279 or Tepidimicrobiaceae_MAG_06__testmultiplegenomes.RAST.CDS.280.
- H2O + Adenosine 3',5'-bisphosphate → Phosphate + AMP in the cytosol. Adenosine 3 5 bisphosphate 3 phosphohydrolase (EC 3.1.3.7), encoded by unknown gene.
- D-Glucose 6-phosphate ⇌ D-Fructose 6-phosphate in the cytosol. D glucose 6 phosphate aldose ketose isomerase (EC 5.3.1.9), encoded by Tepidimicrobiaceae_MAG_06__testmultiplegenomes.RAST.CDS.1683 or Tepidimicrobiaceae_MAG_06__testmultiplegenomes.RAST.CDS.921.
- H2O + L-Cystathionine → Ammonium + L-Homocysteine + Pyruvate in the cytosol. Cystathionine L homocysteine lyase deaminating (EC 4.4.1.8), encoded by Tepidimicrobiaceae_MAG_06__testmultiplegenomes.RAST.CDS.1198.
- Pyruvate + CTP → H+ + Phosphoenolpyruvate + CDP in the cytosol. CTP pyruvate 2 O phosphotransferase (EC 2.7.1.40), encoded by Tepidimicrobiaceae_MAG_06__testmultiplegenomes.RAST.CDS.947.
- UTP + Pyruvate → H+ + UDP + Phosphoenolpyruvate in the cytosol. UTP pyruvate 2 O phosphotransferase (EC 2.7.1.40), encoded by Tepidimicrobiaceae_MAG_06__testmultiplegenomes.RAST.CDS.947.
- Pyruvate + D Arabinose → 3-Deoxy-D-manno-2-octulosonate in the cytosol. 3 deoxy D manno octulosonate D arabinose lyase pyruvate forming (EC 4.1.2.23), encoded by unknown gene.
- Acetyl-CoA + Maltose → CoA + Acetyl-maltose in the cytosol. Acetyl CoA maltose O acetyltransferase (EC 2.3.1.79), encoded by Tepidimicrobiaceae_MAG_06__testmultiplegenomes.RAST.CDS.1512.
- NAD+ + Dihydrolipoamide ⇌ H+ + NADH + Lipoamide in the cytosol. Dihydrolipoamide NAD plus oxidoreductase (EC 1.8.1.4), encoded by Tepidimicrobiaceae_MAG_06__testmultiplegenomes.RAST.CDS.760.
- O-Succinylbenzoyl-CoA → CoA + 1,4-Dihydroxy-2-naphthoate in the cytosol. O Succinylbenzoyl CoA 1 4 dihydroxy 2 naphthoate lyase (EC 4.1.3.36), encoded by unknown gene.
- Tetrahydrobiopterin-4a-carbinolamine ⇌ H2O + 6,7-Dihydrobiopterin in the cytosol. 4a hydroxytetrahydrobiopterin hydro lyase (EC 4.2.1.96), encoded by Tepidimicrobiaceae_MAG_06__testmultiplegenomes.RAST.CDS.1541.
- ATP + H2O + Selenomethionine → H+ + Phosphate + Diphosphate + Se-Adenosylselenomethionine in the cytosol. ATP L selenomethione S adenosyltransferase (EC 2.5.1.6), encoded by Tepidimicrobiaceae_MAG_06__testmultiplegenomes.RAST.CDS.1599 or Tepidimicrobiaceae_MAG_06__testmultiplegenomes.RAST.CDS.460.
- ATP + Ammonium + Undecaprenyl-diphospho-N-acetylmuramoyl-(N-acetylglucosamine)-L-alanyl-D-glutamyl-L-lysyl-D-alanyl-D-alanine → H+ + ADP + Phosphate + Undecaprenyl-diphospho-N-acetylmuramoyl-(N-acetylglucosamine)-L-alanyl-D-glutaminyl-L-lysyl-D-alanyl-D-alanine in the cytosol. Undecaprenyl diphospho N acetylmuramoyl N acetylglucosamine (EC 6.3.1.2), encoded by Tepidimicrobiaceae_MAG_06__testmultiplegenomes.RAST.CDS.794.
- ATP + Ammonium + Undecaprenyl-diphospho-N-acetylmuramoyl-(N-acetylglucosamine)-L-ala-D-glu-meso-2,6-diaminopimeloyl-D-ala-D-ala → H+ + ADP + Phosphate + Undecaprenyl-diphospho-N-acetylmuramoyl-(N-acetylglucosamine)-L-alanyl-D-glutaminyl-meso-2,6-diaminopimeloyl-D-alanyl-D-alanine in the cytosol. Undecaprenyl diphospho N acetylmuramoyl N acetylglucosamine (EC 6.3.1.2), encoded by Tepidimicrobiaceae_MAG_06__testmultiplegenomes.RAST.CDS.794.
- Isopentenyl diphosphate + All trans Pentaprenyl diphosphate → H+ + Diphosphate + All trans Hexaprenyl diphosphate in the cytosol. R05613 (EC 2.5.1.-, 2.5.1.33), encoded by Tepidimicrobiaceae_MAG_06__testmultiplegenomes.RAST.CDS.291.
- Isopentenyl diphosphate + All trans Hexaprenyl diphosphate → H+ + Diphosphate + All-trans-Heptaprenyl diphosphate in the cytosol. R05612 (EC 2.5.1.-, 2.5.1.30), encoded by Tepidimicrobiaceae_MAG_06__testmultiplegenomes.RAST.CDS.291.
- Isopentenyl diphosphate + All-trans-Heptaprenyl diphosphate → H+ + Diphosphate + All-trans-Octaprenyl diphosphate in the cytosol. R05611 (EC 2.5.1.-), encoded by unknown gene.
- H2O + 5-Hydroxyisourate → H+ + CO2 + alltn_R in the cytosol. R06063, encoded by unknown gene.
- H2O + 5-Hydroxyisourate → H+ + CO2 + Allantoin in the cytosol. R06064, encoded by unknown gene.
- H2O + Allantoin ⇌ Allantoate in the cytosol. Allantoin amidohydrolase (EC 3.5.2.5), encoded by Tepidimicrobiaceae_MAG_06__testmultiplegenomes.RAST.CDS.84 or Tepidimicrobiaceae_MAG_06__testmultiplegenomes.RAST.CDS.262.
- H+ + 2-Oxoglutarate + Isochorismate → CO2 + Pyruvate + 2-Succinyl-6-hydroxy-2,4-cyclohexadiene-1-carboxylate in the cytosol. menaquinone biosynthesis protein related (EC 2.5.1.64, 4.1.1.71, 4.1.3.-), encoded by unknown gene.
- ATP + CoA + Fatty acid (Iso-C14:0) → Diphosphate + AMP + itdcoa in the cytosol. FACOAL140ISO (EC 6.2.1.3), encoded by Tepidimicrobiaceae_MAG_06__testmultiplegenomes.RAST.CDS.1166.
- ATP + CoA + Fatty acid (Anteiso-C15:0) → Diphosphate + AMP + aipdcoa in the cytosol. FACOAL150anteiso (EC 6.2.1.3), encoded by Tepidimicrobiaceae_MAG_06__testmultiplegenomes.RAST.CDS.1166.
- ATP + CoA + Fatty acid (Iso-C15:0) → Diphosphate + AMP + ipdcoa in the cytosol. FACOAL150ISO (EC 6.2.1.3), encoded by Tepidimicrobiaceae_MAG_06__testmultiplegenomes.RAST.CDS.1166.
- ATP + CoA + Fatty acid (iso-C16:0) → Diphosphate + AMP + ihdcoa in the cytosol. FACOAL160ISO (EC 6.2.1.3), encoded by Tepidimicrobiaceae_MAG_06__testmultiplegenomes.RAST.CDS.1166.
- ATP + CoA + Fatty acid (Anteiso-C17:0) → Diphosphate + AMP + aihpdcoa in the cytosol. FACOAL170anteiso (EC 6.2.1.3), encoded by Tepidimicrobiaceae_MAG_06__testmultiplegenomes.RAST.CDS.1166.
- ATP + CoA + Fatty acid (Iso-C17:0) → Diphosphate + AMP + ihpdcoa in the cytosol. FACOAL170ISO (EC 6.2.1.3), encoded by Tepidimicrobiaceae_MAG_06__testmultiplegenomes.RAST.CDS.1166.
- H+ + NADH + 2-C-methyl-D-erythritol 2,4-cyclodiphosphate → H2O + NAD+ + 1-hydroxy-2-methyl-2-(E)-butenyl 4-diphosphate in the cytosol. 2C methyl D erythritol 2 4 cyclodiphosphate dehydratase, encoded by unknown gene.
- 4-methyl-3-hydroxy-hexanoyl-ACP ⇌ H2O + 4mthex2eACP in the cytosol. 4 methyl 3 hydroxy hexanoyl ACP hydro lyase (EC 4.2.1.0), encoded by Tepidimicrobiaceae_MAG_06__testmultiplegenomes.RAST.CDS.2059.
- 10m3hddcaACP ⇌ H2O + 10mtddec2eACP in the cytosol. 10 methyl 3 hydroxy dodecanoyl ACP hydro lyase (EC 4.2.1.0), encoded by Tepidimicrobiaceae_MAG_06__testmultiplegenomes.RAST.CDS.2059.
- 14m3hpalmACP ⇌ H2O + 14mtpalm2eACP in the cytosol. 14 methyl 3 hydroxy hexa decanoyl ACP hydro lyase (EC 4.2.1.0), encoded by Tepidimicrobiaceae_MAG_06__testmultiplegenomes.RAST.CDS.2059.
- 5m3hhexACP ⇌ H2O + 5mthex2eACP in the cytosol. 5 methyl 3 hydroxy hexanoyl ACP hydro lyase (EC 4.2.1.0), encoded by Tepidimicrobiaceae_MAG_06__testmultiplegenomes.RAST.CDS.2059.
- 7m3hocACP ⇌ H2O + 7mtoct2eACP in the cytosol. 7 methyl 3 hydroxy octanoyl ACP hydro lyase (EC 4.2.1.0), encoded by Tepidimicrobiaceae_MAG_06__testmultiplegenomes.RAST.CDS.2059.
- 11m3hddcaACP ⇌ H2O + 11mtddec2eACP in the cytosol. 11 methyl 3 hydroxy dodecanoyl ACP hydro lyase (EC 4.2.1.0), encoded by Tepidimicrobiaceae_MAG_06__testmultiplegenomes.RAST.CDS.2059.
- 15m3hpalmACP ⇌ H2O + 15mtpalm2eACP in the cytosol. 15 methyl 3 hydroxy hexa decanoyl ACP hydro lyase (EC 4.2.1.0), encoded by Tepidimicrobiaceae_MAG_06__testmultiplegenomes.RAST.CDS.2059.
- CoA + Myristoyl-ACP (n-C14:0ACP) ⇌ ACP + Tetradecanoyl-CoA (n-C14:0CoA) in the cytosol. Acyl carrier protein acetyltransferase, encoded by Tepidimicrobiaceae_MAG_06__testmultiplegenomes.RAST.CDS.2056 or Tepidimicrobiaceae_MAG_06__testmultiplegenomes.RAST.CDS.1343.
- H+ + CoA + Octadecanoyl-ACP (n-C18:0ACP) ⇌ ACP + Stearoyl-CoA (n-C18:0CoA) in the cytosol. stearyl ACP acyl carrier protein transferase (EC 2.3.1.3), encoded by Tepidimicrobiaceae_MAG_06__testmultiplegenomes.RAST.CDS.1343 or Tepidimicrobiaceae_MAG_06__testmultiplegenomes.RAST.CDS.2056.
- ATP + ACP + Tetradecenoate (n-C14:1) → 2 H+ + Diphosphate + AMP + Cis-tetradec-7-enoyl-[acyl-carrier protein] (n-C14:1) in the cytosol. acyl acyl carrier protein synthetase n C14 1 (EC 6.2.1.20), encoded by Tepidimicrobiaceae_MAG_06__testmultiplegenomes.RAST.CDS.1341 or Tepidimicrobiaceae_MAG_06__testmultiplegenomes.RAST.CDS.250.
- 2 H+ + Glycerol 3-phosphate + Cis-tetradec-7-enoyl-[acyl-carrier protein] (n-C14:1) → ACP + 1-tetradec-7-enoyl-sn-glycerol 3-phosphate in the cytosol. glycerol 3 phosphate acyltransferase C14 1 (EC 2.3.1.15), encoded by Tepidimicrobiaceae_MAG_06__testmultiplegenomes.RAST.CDS.1341 or Tepidimicrobiaceae_MAG_06__testmultiplegenomes.RAST.CDS.250.
- ATP + ACP + Hexadecenoate (n-C16:1) → 2 H+ + Diphosphate + AMP + Cis-hexadec-9-enoyl-[acyl-carrier protein] (n-C16:1) in the cytosol. acyl acyl carrier protein synthetase n C16 1 (EC 6.2.1.20), encoded by Tepidimicrobiaceae_MAG_06__testmultiplegenomes.RAST.CDS.250 or Tepidimicrobiaceae_MAG_06__testmultiplegenomes.RAST.CDS.1341.
- ATP + ACP + Dodecanoate (n-C12:0) → H+ + Diphosphate + AMP + Dodecanoyl-ACP (n-C12:0ACP) in the cytosol. laurate acyl carrier protein ligase (EC 6.2.1.20), encoded by Tepidimicrobiaceae_MAG_06__testmultiplegenomes.RAST.CDS.250 or Tepidimicrobiaceae_MAG_06__testmultiplegenomes.RAST.CDS.1341.
- Glycerol 3-phosphate + Dodecanoyl-ACP (n-C12:0ACP) → ACP + 1-dodecanoyl-sn-glycerol 3-phosphate in the cytosol. glycerol 3 phosphate acyltransferase C12 0 (EC 2.3.1.15), encoded by Tepidimicrobiaceae_MAG_06__testmultiplegenomes.RAST.CDS.250 or Tepidimicrobiaceae_MAG_06__testmultiplegenomes.RAST.CDS.1341.
- 40.1102 ATP + 35.5403 H2O + 0.00280616 NAD+ + 0.00280616 Fe2+ + 0.00280616 Iron (Fe3+) + 0.00280616 NADP+ + 0.00280616 CoA + 0.0908319 UTP + 0.00280616 FMN + 0.00280616 FAD + 0.00280616 Pyridoxal 5'-phosphate + 0.127801 L-Methionine + 0.00280616 S-Adenosyl-L-methionine + 0.179456 L-Serine + 0.219088 L-Glutamate + 0.219088 L-Glutamine + 0.427934 L-Alanine + 0.135407 GTP + 0.200831 L-Aspartate + 0.50987 Glycine + 0.00280616 UDP-N-acetyl-D-glucosamine + 0.285438 L-Lysine + 0.200831 L-Asparagine + 0.00280616 Reduced glutathione + 0.0841036 CTP + 0.00280616 Riboflavin + 0.246697 L-Arginine + 0.00280616 Thiamine diphosphate + 0.184355 L-Proline + 0.154519 L-Phenylalanine + 0.120677 L-Tyrosine + 0.211073 L-Threonine + 0.0761465 L-Cysteine + 0.00280616 5,6,7,8-Tetrahydrofolate + 0.00280616 10-Formyltetrahydrofolate + 0.00280616 5-Methyltetrahydrofolate + 0.00280616 Biotin + 0.0211508 DATP + 0.00280616 Putrescine + 0.0792636 L-Histidine + 0.00280616 Adenosylcobalamin + 0.0108959 DGTP + 0.00280616 Spermidine + 0.0211508 DTTP + 0.0108959 DCTP + 0.00280616 Siroheme + 0.0250106 Undecaprenyl diphosphate + 0.00280616 Protoheme + 0.00280616 Manganese + 0.00280616 Zinc + 0.375389 L-Leucine + 0.352233 L-Valine + 0.241799 L-Isoleucine + 0.00280616 Potassium + 0.00280616 ACP + 0.00280616 Calcium + 0.00280616 Copper + 0.00280616 Sulfate + 0.0472019 L-Tryptophan + 0.0311453 Phosphatidylglycerol (dioctadecanoyl, n-C18:0) + 0.0311453 Cardiolipin (tetraoctadecanoyl, n-C18:0) + 0.00280616 Chloride + 0.00280616 Co2+ + 0.00280616 2-Demethylmenaquinone 8 + 0.0250106 Core oligosaccharide lipid A + 0.00280616 Ubiquinone-8 + 0.00280616 Menaquinone 8 + 0.00280616 Magnesium + 0.0311453 Phosphatidylethanolamine (dioctadecanoyl, n-C18:0) + 0.0250106 PGP + proteinsynth + dnarep + rnatrans → 40 H+ + 40 ADP + 39.9972 Phosphate + Biomass: total + 0.484611 Diphosphate + 0.00280616 5,6-Dimethylbenzimidazole + 0.00280616 Cobinamide + 0.00280616 Apoprotein + 0.0250106 PGPm1 in the cytosol. GramNegativeBiomass auto biomass, no gene assigned.
- Undecaprenyl-diphospho-N-acetylmuramoyl-(N-acetylglucosamine)-L-ala-D-glu-meso-2,6-diaminopimeloyl-D-ala-D-ala + PGPm1 ⇌ Undecaprenyl diphosphate + PGP in the cytosol. Peptidoglycan subunit synthesis, encoded by Tepidimicrobiaceae_MAG_06__testmultiplegenomes.RAST.CDS.797 or Tepidimicrobiaceae_MAG_06__testmultiplegenomes.RAST.CDS.503.
- Palmitoyl-ACP (n-C16:0ACP) + Malonyl-[acyl-carrier protein] → CO2 + ACP + 3ooctdecACP in the cytosol. 3 Oxooctodecanoyl ACP malonyl acyl carrier protein C acyltransferase decarboxylating (EC 2.3.1.0), encoded by Tepidimicrobiaceae_MAG_06__testmultiplegenomes.RAST.CDS.1340.
- H+ + NADPH + 3ooctdecACP ⇌ NADP+ + 3hoctdecACP in the cytosol. 3 Hydroxyoctodecanoyl ACP NADP plus oxidoreductase (EC 1.1.1.0), encoded by Tepidimicrobiaceae_MAG_06__testmultiplegenomes.RAST.CDS.1342.
- 3hoctdecACP ⇌ H2O + Trans-octadec-2-enoyl-[acyl-carrier protein] in the cytosol. trans Octodec 2 enoyl ACP hydro lyase (EC 4.2.1.0), encoded by Tepidimicrobiaceae_MAG_06__testmultiplegenomes.RAST.CDS.2059.
- (R)-3-Hydroxyoctadecanoyl-[acyl-carrier protein] ⇌ H2O + Trans-octadec-2-enoyl-[acyl-carrier protein] in the cytosol. 3 hydroxyacyl acyl carrier protein dehydratase n C18 0 (EC 4.2.1.61), encoded by Tepidimicrobiaceae_MAG_06__testmultiplegenomes.RAST.CDS.2059.
- H+ + NADH + Trans-octadec-2-enoyl-[acyl-carrier protein] ⇌ NAD+ + Octadecanoyl-ACP (n-C18:0ACP) in the cytosol. enoyl acyl carrier protein reductase NADH n C18 0 (EC 1.3.1.9), encoded by Tepidimicrobiaceae_MAG_06__testmultiplegenomes.RAST.CDS.2057.
- (R)-3-hydroxy-cis-dodec-5-enoyl-[acyl-carrier protein] ⇌ H2O + Trans-3-cis-5-dodecenoyl-[acyl-carrier protein] in the cytosol. 3 hydroxyacyl acyl carrier protein dehydratase n C12 1 (EC 4.2.1.61), encoded by Tepidimicrobiaceae_MAG_06__testmultiplegenomes.RAST.CDS.2059.
- (R)-3-hydroxy-cis-myristol-7-eoyl-[acyl-carrier protein] ⇌ H2O + Trans-3-cis-7-myristoleoyl-[acyl-carrier protein] in the cytosol. 3 hydroxyacyl acyl carrier protein dehydratase n C14 1 (EC 4.2.1.61), encoded by Tepidimicrobiaceae_MAG_06__testmultiplegenomes.RAST.CDS.2059.
- H2O + N-Acetyl-D-glucosamine(anhydrous)N-Acetylmuramyl-tripeptide ⇌ L-alanine-D-glutamate-meso-2,6-diaminoheptanedioate + N-Acetyl-D-glucosamine(anhydrous)N-Acetylmuramic acid in the cytosol. N Acetyl D glucosamineanhydrousN Acetylmuramyl tripeptide amidase periplasm, encoded by Tepidimicrobiaceae_MAG_06__testmultiplegenomes.RAST.CDS.985 or Tepidimicrobiaceae_MAG_06__testmultiplegenomes.RAST.CDS.1155 or Tepidimicrobiaceae_MAG_06__testmultiplegenomes.RAST.CDS.136.
- H2O + 1,6-anhydrous-N-Acetylmuramyl-tripeptide ⇌ L-alanine-D-glutamate-meso-2,6-diaminoheptanedioate + 1,6-anhydrous-N-Acetylmuramate in the cytosol. anhydrous N Acetylmuramyl tripeptide amidase, encoded by Tepidimicrobiaceae_MAG_06__testmultiplegenomes.RAST.CDS.1155 or Tepidimicrobiaceae_MAG_06__testmultiplegenomes.RAST.CDS.136 or Tepidimicrobiaceae_MAG_06__testmultiplegenomes.RAST.CDS.985.
- H2O + 1,6-anhydrous-N-Acetylmuramyl-tetrapeptide ⇌ 1,6-anhydrous-N-Acetylmuramate + L-alanine-D-glutamate-meso-2,6-diaminoheptanedioate-D-alanine in the cytosol. anhydrous N Acetylmuramyl tetrapeptide amidase, encoded by Tepidimicrobiaceae_MAG_06__testmultiplegenomes.RAST.CDS.985 or Tepidimicrobiaceae_MAG_06__testmultiplegenomes.RAST.CDS.1155 or Tepidimicrobiaceae_MAG_06__testmultiplegenomes.RAST.CDS.136.
- H+ + Myristoyl-ACP (n-C14:0ACP) + 1-tetradecanoyl-sn-glycerol 3-phosphate → ACP + 1,2-ditetradecanoyl-sn-glycerol 3-phosphate in the cytosol. 1 tetradecanoyl sn glycerol 3 phosphate O acyltransferase n C14 0 (EC 2.3.1.51), encoded by Tepidimicrobiaceae_MAG_06__testmultiplegenomes.RAST.CDS.1423.
- CTP + 1,2-ditetradecanoyl-sn-glycerol 3-phosphate → H+ + Diphosphate + CDP-1,2-ditetradecanoylglycerol in the cytosol. CDP diacylglycerol synthetase n C14 0 (EC 2.7.7.41), encoded by Tepidimicrobiaceae_MAG_06__testmultiplegenomes.RAST.CDS.478.
- Glycerol 3-phosphate + CDP-1,2-ditetradecanoylglycerol ⇌ CMP + Phosphatidylglycerophosphate (ditetradecanoyl, n-C14:0) in the cytosol. Phosphatidylglycerol synthase n C14 0 (EC 2.7.8.5), encoded by Tepidimicrobiaceae_MAG_06__testmultiplegenomes.RAST.CDS.1396.
- H+ + Cis-octadec-11-enoyl-[acyl-carrier protein] (n-C18:1) + 1-octadec-11-enoyl-sn-glycerol 3-phosphate → ACP + 1,2-dioctadec-11-enoyl-sn-glycerol 3-phosphate in the cytosol. 1 octadec 7 enoyl sn glycerol 3 phosphate O acyltransferase n C18 1 (EC 2.3.1.51), encoded by Tepidimicrobiaceae_MAG_06__testmultiplegenomes.RAST.CDS.1423.
- ATP + 1,2-Diacyl-sn-glycerol (dioctadec-11-enoyl, n-C18:1) ⇌ ADP + 1,2-dioctadec-11-enoyl-sn-glycerol 3-phosphate in the cytosol. diacylglycerol kinase n C18 1 (EC 2.7.1.107), encoded by Tepidimicrobiaceae_MAG_06__testmultiplegenomes.RAST.CDS.824.
- CTP + 1,2-dioctadec-11-enoyl-sn-glycerol 3-phosphate → H+ + Diphosphate + CDP-1,2-dioctadec-11-enoylglycerol in the cytosol. CDP diacylglycerol synthetase n C18 1 (EC 2.7.7.41), encoded by Tepidimicrobiaceae_MAG_06__testmultiplegenomes.RAST.CDS.478.
- Glycerol 3-phosphate + CDP-1,2-dioctadec-11-enoylglycerol ⇌ CMP + Phosphatidylglycerophosphate (dioctadec-11-enoyl, n-C18:1) in the cytosol. Phosphatidylglycerol synthase n C18 1 (EC 2.7.8.5), encoded by Tepidimicrobiaceae_MAG_06__testmultiplegenomes.RAST.CDS.1396.
- ATP + 1,2-Diacyl-sn-glycerol (didodecanoyl, n-C12:0) → ADP + 1,2-didodecanoyl-sn-glycerol 3-phosphate in the cytosol. diacylglycerol kinase n C12 0 (EC 2.7.1.107), encoded by Tepidimicrobiaceae_MAG_06__testmultiplegenomes.RAST.CDS.824.
- CTP + 1,2-didodecanoyl-sn-glycerol 3-phosphate → H+ + Diphosphate + CDP-1,2-didodecanoylglycerol in the cytosol. CDP diacylglycerol synthetase n C12 0 (EC 2.7.7.41), encoded by Tepidimicrobiaceae_MAG_06__testmultiplegenomes.RAST.CDS.478.
- Glycerol 3-phosphate + CDP-1,2-didodecanoylglycerol ⇌ CMP + Phosphatidylglycerophosphate (didodecanoyl, n-C12:0) in the cytosol. Phosphatidylglycerol synthase n C12 0 (EC 2.7.8.5), encoded by Tepidimicrobiaceae_MAG_06__testmultiplegenomes.RAST.CDS.1396.
- ATP + 1,2-Diacyl-sn-glycerol (ditetradecanoyl, n-C14:0) → ADP + 1,2-ditetradecanoyl-sn-glycerol 3-phosphate in the cytosol. diacylglycerol kinase n C14 0 (EC 2.7.1.107), encoded by Tepidimicrobiaceae_MAG_06__testmultiplegenomes.RAST.CDS.824.
- ATP + 1,2-Diacyl-sn-glycerol (ditetradec-7-enoyl, n-C14:1) → ADP + 1,2-ditetradec-7-enoyl-sn-glycerol 3-phosphate in the cytosol. diacylglycerol kinase n C14 1 (EC 2.7.1.107), encoded by Tepidimicrobiaceae_MAG_06__testmultiplegenomes.RAST.CDS.824.
- CTP + 1,2-ditetradec-7-enoyl-sn-glycerol 3-phosphate → H+ + Diphosphate + CDP-1,2-ditetradec-7-enoylglycerol in the cytosol. CDP diacylglycerol synthetase n C14 1 (EC 2.7.7.41), encoded by Tepidimicrobiaceae_MAG_06__testmultiplegenomes.RAST.CDS.478.
- Glycerol 3-phosphate + CDP-1,2-ditetradec-7-enoylglycerol ⇌ CMP + Phosphatidylglycerophosphate (ditetradec-7-enoyl, n-C14:1) in the cytosol. Phosphatidylglycerol synthase n C14 1 (EC 2.7.8.5), encoded by Tepidimicrobiaceae_MAG_06__testmultiplegenomes.RAST.CDS.1396.
- ATP + 1,2-Diacyl-sn-glycerol (dihexadecanoyl, n-C16:0) → ADP + 1,2-dihexadecanoyl-sn-glycerol 3-phosphate in the cytosol. diacylglycerol kinase n C16 0 (EC 2.7.1.107), encoded by Tepidimicrobiaceae_MAG_06__testmultiplegenomes.RAST.CDS.824.
- CTP + 1,2-dihexadecanoyl-sn-glycerol 3-phosphate → H+ + Diphosphate + CDP-1,2-dihexadecanoylglycerol in the cytosol. CDP diacylglycerol synthetase n C16 0 (EC 2.7.7.41), encoded by Tepidimicrobiaceae_MAG_06__testmultiplegenomes.RAST.CDS.478.
- Glycerol 3-phosphate + CDP-1,2-dihexadecanoylglycerol ⇌ CMP + Phosphatidylglycerophosphate (dihexadecanoyl, n-C16:0) in the cytosol. Phosphatidylglycerol synthase n C16 0 (EC 2.7.8.5), encoded by Tepidimicrobiaceae_MAG_06__testmultiplegenomes.RAST.CDS.1396.
- ATP + 1,2-Diacyl-sn-glycerol (dihexadec-9-enoyl, n-C16:1) → ADP + 1,2-dihexadec-9-enoyl-sn-glycerol 3-phosphate in the cytosol. diacylglycerol kinase n C16 1 (EC 2.7.1.107), encoded by Tepidimicrobiaceae_MAG_06__testmultiplegenomes.RAST.CDS.824.
- CTP + 1,2-dihexadec-9-enoyl-sn-glycerol 3-phosphate → H+ + Diphosphate + CDP-1,2-dihexadec-9-enoylglycerol in the cytosol. CDP diacylglycerol synthetase n C16 1 (EC 2.7.7.41), encoded by Tepidimicrobiaceae_MAG_06__testmultiplegenomes.RAST.CDS.478.
- Glycerol 3-phosphate + CDP-1,2-dihexadec-9-enoylglycerol ⇌ CMP + Phosphatidylglycerophosphate (dihexadec-9-enoyl, n-C16:1) in the cytosol. Phosphatidylglycerol synthase n C16 1 (EC 2.7.8.5), encoded by Tepidimicrobiaceae_MAG_06__testmultiplegenomes.RAST.CDS.1396.
- ATP + 1,2-Diacyl-sn-glycerol (dioctadecanoyl, n-C18:0) → ADP + 1,2-dioctadecanoyl-sn-glycerol 3-phosphate in the cytosol. diacylglycerol kinase n C18 0 (EC 2.7.1.107), encoded by Tepidimicrobiaceae_MAG_06__testmultiplegenomes.RAST.CDS.824.
- 1,2-dioctadecanoyl-sn-glycerol 3-phosphate + Phosphatidylglycerol (dioctadecanoyl, n-C18:0) → H2O + Cardiolipin (tetraoctadecanoyl, n-C18:0) in the cytosol. cardiolipin hydrolase periplasm n C18 0, encoded by unknown gene.
- Cardiolipin (tetraoctadecanoyl, n-C18:0) + Glycerol → 2 Phosphatidylglycerol (dioctadecanoyl, n-C18:0) in the cytosol. cardiolipin synthase periplasmic n C18 0, encoded by unknown gene.
- 2 Phosphatidylglycerol (dioctadecanoyl, n-C18:0) → Cardiolipin (tetraoctadecanoyl, n-C18:0) + Glycerol in the cytosol. stearoyl cardiolipin synthase, encoded by unknown gene.
- CTP + 1,2-dioctadecanoyl-sn-glycerol 3-phosphate → H+ + Diphosphate + CDP-1,2-dioctadecanoylglycerol in the cytosol. CDP diacylglycerol synthetase n C18 0 (EC 2.7.7.41), encoded by Tepidimicrobiaceae_MAG_06__testmultiplegenomes.RAST.CDS.478.
- Glycerol 3-phosphate + CDP-1,2-dioctadecanoylglycerol ⇌ CMP + Phosphatidylglycerophosphate (dioctadecanoyl, n-C18:0) in the cytosol. Phosphatidylglycerol synthase n C18 0 (EC 2.7.8.5), encoded by Tepidimicrobiaceae_MAG_06__testmultiplegenomes.RAST.CDS.1396.
- H2O + Phosphatidylglycerophosphate (dioctadecanoyl, n-C18:0) → H+ + Phosphate + Phosphatidylglycerol (dioctadecanoyl, n-C18:0) in the cytosol. phosphatidylglycerol phosphate phosphatase periplasm n C18 0 (EC 3.1.3.27), encoded by unknown gene.
- L-Serine + CDP-1,2-dioctadecanoylglycerol → 2 H+ + CMP + Phosphatidylserine (dioctadecanoyl, n-C18:0) in the cytosol. Phosphatidylserine syntase n C18 0 (EC 2.7.8.8), encoded by unknown gene.
- 2 H+ + Phosphatidylserine (dioctadecanoyl, n-C18:0) → CO2 + Phosphatidylethanolamine (dioctadecanoyl, n-C18:0) in the cytosol. Phosphatidylserine decarboxylase n C18 0 (EC 4.1.1.65), encoded by unknown gene.
- Enterochelin + Iron (Fe3+) → Fe-enterobactin in the extracellular space. enterobactin FeIII binding spontaneous, encoded by unknown gene.
- Fumarate + 2-Demethylmenaquinol 8 → Succinate + 2-Demethylmenaquinone 8 in the cytosol. fumarate reductase (EC 1.3.99.1), encoded by unknown gene.
- 2 H+ + Glycerol 3-phosphate + Palmitoyl-ACP (n-C16:0ACP) → ACP + 1-hexadecanoyl-sn-glycerol 3-phosphate in the cytosol. glycerol 3 phosphate acyltransferase C16 0 (EC 2.3.1.15), encoded by Tepidimicrobiaceae_MAG_06__testmultiplegenomes.RAST.CDS.250 or Tepidimicrobiaceae_MAG_06__testmultiplegenomes.RAST.CDS.1341.
- ATP + Heptosyl-heptosyl-kdo2-lipidA → 4 H+ + ADP + Phospho-heptosyl-heptosyl-kdo2-lipidA in the cytosol. LPS heptose kinase I LPS core synthesis, encoded by unknown gene.
- ADP-L-glycero-D-manno-heptose + Phospho-heptosyl-heptosyl-kdo2-lipidA → ADP + Heptosyl-phospho-heptosyl-heptosyl-kdo2-lipidA in the cytosol. heptosyltransferase III LPS core synthesis, encoded by unknown gene.
- ATP + Heptosyl-phospho-heptosyl-heptosyl-kdo2-lipidA → H+ + ADP + Phospho-heptosyl-phospho-heptosyl-heptosyl-kdo2-lipidA in the cytosol. LPS heptose kinase II LPS core synthesis, encoded by unknown gene.
- CMP-3-deoxy-D-manno-octulosonate + Phospho-heptosyl-phospho-heptosyl-heptosyl-kdo2-lipidA → H+ + CMP + Kdo-phospho-heptosyl-phospho-heptosyl-heptosyl-kdo2-lipidA in the cytosol. 3 deoxy D manno octulosonic acid transferase III LPS core biosynthesis, encoded by unknown gene.
- 4 H+ + DTDP-L-rhamnose + Kdo-phospho-heptosyl-phospho-heptosyl-heptosyl-kdo2-lipidA → DTDP + Inner core oligosaccharide lipid A (E coli) in the cytosol. rhamnosyltransferase I LPS core biosynthesis, encoded by unknown gene.
- UDPglucose + Inner core oligosaccharide lipid A (E coli) → 4 H+ + UDP + Glucosyl-inner core oligosaccharide lipid A in the cytosol. glucosyltransferase I LPS core synthesis, encoded by unknown gene.
- UDPglucose + Glucosyl-inner core oligosaccharide lipid A → UDP + Galactosyl-glucosyl-inner core oligosaccharide lipid A in the cytosol. galactosyltransferase I LPS core synthesis, encoded by unknown gene.
- UDPglucose + Galactosyl-glucosyl-inner core oligosaccharide lipid A → UDP + Glucosyl-galactosyl-glucosyl-inner core oligosaccharide lipid A in the cytosol. glucosyltransferase II LPS core synthesis, encoded by unknown gene.
- UDPglucose + Glucosyl-galactosyl-glucosyl-inner core oligosaccharide lipid A → UDP + Glucosyl-glucosyl-galactosyl-glucosyl-inner core oligosaccharide lipid A in the cytosol. glucosyltransferase III LPS core synthesis, encoded by unknown gene.
- ADP-L-glycero-D-manno-heptose + Glucosyl-glucosyl-galactosyl-glucosyl-inner core oligosaccharide lipid A → ADP + Core oligosaccharide lipid A in the cytosol. heptosyltransferase IV LPS core synthesis, encoded by unknown gene.
- L-Lactate + Ubiquinone-8 → Pyruvate + Ubiquinol-8 in the cytosol. lactate oxidation (EC 1.1.2.3), encoded by Tepidimicrobiaceae_MAG_06__testmultiplegenomes.RAST.CDS.930.
- L-Lactate + Menaquinone 8 → Pyruvate + Menaquinol 8 in the cytosol. L Lactate dehydrogenase menaquinone (EC 1.1.2.3), encoded by Tepidimicrobiaceae_MAG_06__testmultiplegenomes.RAST.CDS.930.
- H2O + Two disacharide linked murein units, pentapeptide crosslinked tetrapeptide (A2pm->D-ala) (middle of chain) ⇌ D-Alanine + Two disacharide linked murein units, tetrapeptide corsslinked tetrapeptide (A2pm->D-ala) (middle of chain) in the cytosol. murein D D carboxypeptidase murein5px4p periplasm (EC 3.4.16.4), encoded by Tepidimicrobiaceae_MAG_06__testmultiplegenomes.RAST.CDS.317 or Tepidimicrobiaceae_MAG_06__testmultiplegenomes.RAST.CDS.1437 or Tepidimicrobiaceae_MAG_06__testmultiplegenomes.RAST.CDS.1812 or Tepidimicrobiaceae_MAG_06__testmultiplegenomes.RAST.CDS.1443 or Tepidimicrobiaceae_MAG_06__testmultiplegenomes.RAST.CDS.572.
- H2O + Two linked disacharide pentapeptide and tetrapeptide murein units (uncrosslinked, middle of chain) ⇌ D-Alanine + Two linked disacharide tetrapeptide murein units (uncrosslinked, middle of chain) in the cytosol. murein D D carboxypeptidase murein5p4p periplasm (EC 3.4.16.4), encoded by Tepidimicrobiaceae_MAG_06__testmultiplegenomes.RAST.CDS.317 or Tepidimicrobiaceae_MAG_06__testmultiplegenomes.RAST.CDS.1812 or Tepidimicrobiaceae_MAG_06__testmultiplegenomes.RAST.CDS.1437 or Tepidimicrobiaceae_MAG_06__testmultiplegenomes.RAST.CDS.1443 or Tepidimicrobiaceae_MAG_06__testmultiplegenomes.RAST.CDS.572.
- H2O + UDP-N-acetylmuramoyl-L-alanyl-D-gamma-glutamyl-meso-2,6-diaminopimelate-D-alanine ⇌ D-Alanine + UDP-N-acetylmuramoyl-L-alanyl-D-gamma-glutamyl-meso-2,6-diaminopimelate in the cytosol. UDP N acetylmuramoyl L alanyl D gamma glutamyl meso 2 6 diaminopimelate D alanine L D carboxypeptidase, encoded by Tepidimicrobiaceae_MAG_06__testmultiplegenomes.RAST.CDS.891.
- H2O + Three disacharide linked murein units (tetrapeptide crosslinked tetrapeptide (A2pm->D-ala) & tetrapeptide corsslinked tetrapeptide (A2pm->D-ala)) (middle of chain) ⇌ Three disacharide linked murein units (tetrapeptide crosslinked tetrapeptide (A2pm->D-ala), one uncrosslinked tetrapaptide) (middle of chain) in the cytosol. murein D D endopeptidase murein4px4px4p periplasm, encoded by Tepidimicrobiaceae_MAG_06__testmultiplegenomes.RAST.CDS.1443 or Tepidimicrobiaceae_MAG_06__testmultiplegenomes.RAST.CDS.572 or Tepidimicrobiaceae_MAG_06__testmultiplegenomes.RAST.CDS.317 or Tepidimicrobiaceae_MAG_06__testmultiplegenomes.RAST.CDS.1812 or Tepidimicrobiaceae_MAG_06__testmultiplegenomes.RAST.CDS.1437.
- H2O + DTTP → 2 H+ + Diphosphate + DTMP in the cytosol. RXN0 5107c (EC 3.6.1.-), encoded by Tepidimicrobiaceae_MAG_06__testmultiplegenomes.RAST.CDS.1672.
- ATP + CoA + Octadecenoate (n-C18:1) → Diphosphate + AMP + Octadecenoyl-CoA (n-C18:1CoA) in the cytosol. fatty acid CoA ligase octadecenoate, encoded by Tepidimicrobiaceae_MAG_06__testmultiplegenomes.RAST.CDS.1166.
- ATP + CoA + Hexadecenoate (n-C16:1) → Diphosphate + AMP + Hexadecenoyl-CoA (n-C16:1CoA) in the cytosol. fatty acid CoA ligase hexadecenoate peroxisomal, encoded by Tepidimicrobiaceae_MAG_06__testmultiplegenomes.RAST.CDS.1166.
- H+ + GMP + DATP ⇌ GDP + DADP in the cytosol. Guanylate kinase, encoded by Tepidimicrobiaceae_MAG_06__testmultiplegenomes.RAST.CDS.94.